One subsystem of 374_genome (pavan-kumar-s/community_modelling), a genome-scale metabolic model of an organism or community that the file does not name: 36 reactions and 11 genes.

1. 2-phospho-D-glycerate hydro-lyase (phosphoenolpyruvate-forming), EC 4.2.1.11
   2-Phospho-D-glycerate ⇌ H2O + Phosphoenolpyruvate  (cytosol)
   Genes: NODE_1_51700_52986

2. ATP:pyruvate 2-O-phosphotransferase, EC 2.7.1.40
   H+ + ADP + Phosphoenolpyruvate → ATP + Pyruvate  (cytosol)
   Genes: NODE_5_44090_45475

3. GTP:pyruvate 2-O-phosphotransferase, EC 2.7.1.40
   H+ + Phosphoenolpyruvate + GDP → Pyruvate + GTP  (cytosol)
   Genes: NODE_5_44090_45475

4. CTP:pyruvate 2-O-phosphotransferase, EC 2.7.1.40
   H+ + Phosphoenolpyruvate + CDP → Pyruvate + CTP  (cytosol)
   Genes: NODE_5_44090_45475

5. CTP:D-fructose-6-phosphate 1-phosphotransferase, EC 2.7.1.11
   CTP + D-fructose-6-phosphate → H+ + CDP + D-fructose-1,6-bisphosphate  (cytosol)
   Genes: NODE_1_194756_193692

6. D-fructose-1,6-bisphosphate D-glyceraldehyde-3-phosphate-lyase (glycerone-phosphate-forming), EC 4.1.2.13, 4.1.2.7
   D-fructose-1,6-bisphosphate ⇌ Glycerone-phosphate + Glyceraldehyde3-phosphate  (cytosol)
   Genes: NODE_2_430677_429817

7. D-glyceraldehyde-3-phosphate aldose-ketose-isomerase, EC 5.3.1.1
   Glyceraldehyde3-phosphate ⇌ Glycerone-phosphate  (cytosol)
   Genes: NODE_2_388238_387531

8. Sedoheptulose 1,7-bisphosphate D-glyceraldehyde-3-phosphate-lyase, EC 4.1.2.13, 4.1.2.7
   Sedoheptulose 1,7-bisphosphate ⇌ Glycerone-phosphate + D-Erythrose4-phosphate  (cytosol)
   Genes: NODE_2_430677_429817

9. D-Fructose 1-phosphate D-glyceraldehyde-3-phosphate-lyase, EC 4.1.2.13, 4.1.2.7
   D-fructose-1-phosphate ⇌ Glycerone-phosphate + D-Glyceraldehyde  (cytosol)
   Genes: NODE_2_430677_429817

10. beta-D-fructose-1,6-bisphosphate D-glyceraldehyde-3-phosphate-lyase (glycerone-phosphate-forming), EC 4.1.2.13, 4.1.2.7
   1,6-di-O-phosphonato-beta-D-fructofuranose ⇌ Glycerone-phosphate + Glyceraldehyde3-phosphate  (cytosol)
   Genes: NODE_2_430677_429817

11. D-Glyceraldehyde-3-phosphate:NAD+ oxidoreductase(phosphorylating), EC 1.2.1.12
   Phosphate + NAD + Glyceraldehyde3-phosphate ⇌ H+ + NADH + 1,3-Bisphospho-D-glycerate  (cytosol)
   Genes: NODE_2_390593_389577

12. ATP:3-phospho-D-glycerate 1-phosphotransferase, EC 2.7.2.3
   ATP + 3-Phosphoglycerate ⇌ ADP + 1,3-Bisphospho-D-glycerate  (cytosol)
   Genes: NODE_2_389421_388243

13. CTP:Sedoheptulose 7-phosphate 1-phosphotransferase, EC 2.7.1.11
   CTP + Sedoheptulose7-phosphate → H+ + CDP + Sedoheptulose 1,7-bisphosphate  (cytosol)
   Genes: NODE_1_194756_193692

14. CTP:D-Tagatose 6-phosphate 1-phosphotransferase, EC 2.7.1.11
   CTP + D-Tagatose 6-phosphate → H+ + CDP + D-Tagatose 1,6-biphosphate  (cytosol)
   Genes: NODE_1_194756_193692

15. CTP:D-fructose-6-phosphate 1-phosphotransferase, EC 2.7.1.11
   CTP + 6-O-phosphonato-beta-D-fructofuranose → H+ + CDP + 1,6-di-O-phosphonato-beta-D-fructofuranose  (cytosol)
   Genes: NODE_1_194756_193692

16. UTP:pyruvate 2-O-phosphotransferase, EC 2.7.1.40
   H+ + UDP + Phosphoenolpyruvate → Pyruvate + UTP  (cytosol)
   Genes: NODE_5_44090_45475

17. UTP:D-fructose-6-phosphate 1-phosphotransferase, EC 2.7.1.11
   UTP + D-fructose-6-phosphate → H+ + UDP + D-fructose-1,6-bisphosphate  (cytosol)
   Genes: NODE_1_194756_193692

18. UTP:Sedoheptulose 7-phosphate 1-phosphotransferase, EC 2.7.1.11
   UTP + Sedoheptulose7-phosphate → H+ + UDP + Sedoheptulose 1,7-bisphosphate  (cytosol)
   Genes: NODE_1_194756_193692

19. UTP:D-Tagatose 6-phosphate 1-phosphotransferase, EC 2.7.1.11
   UTP + D-Tagatose 6-phosphate → H+ + UDP + D-Tagatose 1,6-biphosphate  (cytosol)
   Genes: NODE_1_194756_193692

20. UTP:D-fructose-6-phosphate 1-phosphotransferase, EC 2.7.1.11
   UTP + 6-O-phosphonato-beta-D-fructofuranose → H+ + UDP + 1,6-di-O-phosphonato-beta-D-fructofuranose  (cytosol)
   Genes: NODE_1_194756_193692

21. ITP:pyruvate 2-O-phosphotransferase, EC 2.7.1.40
   H+ + Phosphoenolpyruvate + IDP → Pyruvate + ITP  (cytosol)
   Genes: NODE_5_44090_45475

22. ITP:D-fructose-6-phosphate 1-phosphotransferase, EC 2.7.1.11
   ITP + D-fructose-6-phosphate → H+ + IDP + D-fructose-1,6-bisphosphate  (cytosol)
   Genes: NODE_1_194756_193692

23. ITP:Sedoheptulose 7-phosphate 1-phosphotransferase, EC 2.7.1.11
   ITP + Sedoheptulose7-phosphate → H+ + IDP + Sedoheptulose 1,7-bisphosphate  (cytosol)
   Genes: NODE_1_194756_193692

24. ITP:D-Tagatose 6-phosphate 1-phosphotransferase, EC 2.7.1.11
   ITP + D-Tagatose 6-phosphate → H+ + IDP + D-Tagatose 1,6-biphosphate  (cytosol)
   Genes: NODE_1_194756_193692

25. ITP:D-fructose-6-phosphate 1-phosphotransferase, EC 2.7.1.11
   ITP + 6-O-phosphonato-beta-D-fructofuranose → H+ + IDP + 1,6-di-O-phosphonato-beta-D-fructofuranose  (cytosol)
   Genes: NODE_1_194756_193692

26. dATP:pyruvate 2-O-phosphotransferase, EC 2.7.1.40
   H+ + Phosphoenolpyruvate + dADP → Pyruvate + dATP  (cytosol)
   Genes: NODE_5_44090_45475

27. dGTP:pyruvate 2-O-phosphotransferase, EC 2.7.1.40
   H+ + Phosphoenolpyruvate + dGDP → Pyruvate + dGTP  (cytosol)
   Genes: NODE_5_44090_45475

28. NTP:pyruvate O2-phosphotransferase, EC 2.7.1.40
   H+ + Phosphoenolpyruvate + NDP → Pyruvate + NTP  (cytosol)
   Genes: NODE_5_44090_45475

29. ATP:D-fructose-6-phosphate 1-phosphotransferase, EC 2.7.1.11
   ATP + D-fructose-6-phosphate → H+ + ADP + D-fructose-1,6-bisphosphate  (cytosol)
   Genes: NODE_1_194756_193692

30. diphosphate:D-fructose-6-phosphate 1-phosphotransferase, EC 2.7.1.90
   PPi + D-fructose-6-phosphate → H+ + Phosphate + D-fructose-1,6-bisphosphate  (cytosol)
   Genes: NODE_1_194762_193743

31. 2-Phospho-D-glycerate 2,3-phosphomutase, EC 5.4.2.12
   2-Phospho-D-glycerate ⇌ 3-Phosphoglycerate  (cytosol)
   Genes: NODE_2_387471_385933

32. ATP:Sedoheptulose 7-phosphate 1-phosphotransferase, EC 2.7.1.11
   ATP + Sedoheptulose7-phosphate → H+ + ADP + Sedoheptulose 1,7-bisphosphate  (cytosol)
   Genes: NODE_1_194756_193692

33. ATP:D-tagatose-6-phosphate 1-phosphotransferase, EC 2.7.1.11
   ATP + D-Tagatose 6-phosphate → H+ + ADP + D-Tagatose 1,6-biphosphate  (cytosol)
   Genes: NODE_1_194756_193692 or NODE_1_137879_138811 or NODE_1_118318_119250

34. 3-Phospho-D-erythronate hydro-lyase, EC 4.2.1.11
   3-Phospho-D-erythronate ⇌ H2O + Phosphoenol-4-deoxy-3-tetrulosonate  (cytosol)
   Genes: NODE_1_51700_52986

35. diphosphate:beta-D-fructose-6-phosphate 1-phosphotransferase, EC 2.7.1.90
   PPi + 6-O-phosphonato-beta-D-fructofuranose → H+ + Phosphate + 1,6-di-O-phosphonato-beta-D-fructofuranose  (cytosol)
   Genes: NODE_1_194762_193743

36. ATP:D-fructose-6-phosphate 1-phosphotransferase, EC 2.7.1.11
   ATP + 6-O-phosphonato-beta-D-fructofuranose → H+ + ADP + 1,6-di-O-phosphonato-beta-D-fructofuranose  (cytosol)
   Genes: NODE_1_194756_193692

Subsystem: glycolysis IV (plant cytosol)